Glycolysis / Gluconeogenesis in an organism or community that the file does not name
Subsystem of Capnocytophaga_2 (cgj-tang/MAMBO_MCMC_run), a genome-scale metabolic model of an organism or community that the file does not name. It holds 14 reactions and 14 genes.
The model file names no subsystems; reactions are grouped by the subsystem or pathway that their identifiers have in BiGG, VMH, KEGG or MetaCyc, so a group may be only a fragment of its pathway.

reaction | equation | compartment | EC | gene rule | PMID
rxn00459_c0: 2-Phospho-D-glycerate hydro-lyase | 2-Phospho-D-glycerate <=> H2O + Phosphoenolpyruvate | cytosol_0 | 4.2.1.11 | kb|g.2244.peg.1056 | -
rxn00148_c0: ATP:pyruvate O2-phosphotransferase | ATP + Pyruvate <=> ADP + Phosphoenolpyruvate | cytosol_0 | 2.7.1.40 | (kb|g.2244.peg.581) or (kb|g.2244.peg.7) | -
rxn00704_c0: alpha-D-Glucose 1-phosphate 1,6-phosphomutase | Glucose-1-phosphate <=> D-glucose-6-phosphate | cytosol_0 | 5.4.2.2, 5.4.2.5 | kb|g.2244.peg.778 | -
rxn01977_c0: alpha-D-Glucose 6-phosphate ketol-isomerase | D-glucose-6-phosphate <=> beta-D-Glucose 6-phosphate | cytosol_0 | 5.1.3.15, 5.3.1.9 | kb|g.2244.peg.1191 | -
rxn02380_c0: beta-D-Glucose 6-phosphate ketol-isomerase | beta-D-Glucose 6-phosphate <=> D-fructose-6-phosphate | cytosol_0 | 5.3.1.9 | kb|g.2244.peg.1191 | -
rxn00499_c0: (S)-Lactate:NAD+ oxidoreductase | NAD + L-Lactate <=> NADH + Pyruvate + H+ | cytosol_0 | 1.1.1.27 | kb|g.2244.peg.1618 | -
rxn00011_c0: pyruvate:thiamin diphosphate acetaldehydetransferase | Pyruvate + TPP + H+ => CO2 + 2-Hydroxyethyl-ThPP | cytosol_0 | 1.2.4.1, 2.2.1.6, 4.1.1.1 | (kb|g.2244.peg.1596) and (kb|g.2244.peg.2238) | -
rxn02342_c0: 2-(alpha-Hydroxyethyl)thiamine diphosphate:lipoamide | Lipoamide + 2-Hydroxyethyl-ThPP <=> TPP + S-Acetyldihydrolipoamide | cytosol_0 | 1.2.4.1 | (kb|g.2244.peg.1596) and (kb|g.2244.peg.2238) | -
rxn01871_c0: acetyl-CoA:enzyme N6-(dihydrolipoyl)lysine S-acetyltransferase | Acetyl-CoA + Dihydrolipoamide <=> CoA + S-Acetyldihydrolipoamide | cytosol_0 | 2.3.1.12 | kb|g.2244.peg.2395 | -
rxn00781_c0: D-Glyceraldehyde-3-phosphate:NAD+ oxidoreductase(phosphorylating) | NAD + Phosphate + Glyceraldehyde3-phosphate <=> NADH + 1,3-Bisphospho-D-glycerate | cytosol_0 | 1.2.1.12, 1.2.1.59 | kb|g.2244.peg.645 | -
rxn01100_c0: ATP:3-phospho-D-glycerate 1-phosphotransferase | ATP + H+ + 3-Phosphoglycerate <=> ADP + 1,3-Bisphospho-D-glycerate | cytosol_0 | 2.7.2.3 | kb|g.2244.peg.79 | -
rxn01106_c0: 2-Phospho-D-glycerate 2,3-phosphomutase | 2-Phospho-D-glycerate <=> 3-Phosphoglycerate | cytosol_0 | 5.4.2.1, 5.4.2.11, 5.4.2.12 | kb|g.2244.peg.315 | -
rxn00247_c0: ATP:oxaloacetate carboxy-lyase (transphosphorylating) | ATP + Oxaloacetate + H+ => ADP + CO2 + Phosphoenolpyruvate | cytosol_0 | 4.1.1.49 | kb|g.2244.peg.1544 | -
rxn00747_c0: D-Glyceraldehyde-3-phosphate ketol-isomerase | Glyceraldehyde3-phosphate <=> Glycerone-phosphate | cytosol_0 | 5.3.1.1 | kb|g.2244.peg.465 | -